One subsystem of AGORA2 Enterococcus faecium E1039, a genome-scale metabolic model of Enterococcus faecium E1039, version 2.01: 9 reactions and 3 genes.

1. adenosylcobinamide amidohydrolase, EC 3.5.1.90
   adenosyl-cobyric acid + 1-Aminopropan-2-ol ⇌ Adenosyl cobinamide + Water  (cytosol)
   Genes: WP_002318569.1

2. Adenosyl cobinamide kinase, EC 2.7.1.156
   Adenosyl cobinamide + ATP → Adenosyl cobinamide phosphate + ADP + proton  (cytosol)
   Genes: EFME1039_RS06785

3. Adenosyl cobinamide phosphate guanyltransferase, EC 2.7.1.156
   Adenosyl cobinamide phosphate + GTP + proton → Adenosine-GDP-cobinamide + Diphosphate  (cytosol)

4. Adenosylcobalamin 5-phosphate synthase, EC 3.1.3.73
   Adenosine-GDP-cobinamide + N1-(alpha-D-ribosyl)-5,6-dimethylbenzimidazole → Adenosylcobalamin + GMP + proton  (cytosol)

5. Adenosyl cobinamide kinase (GTP), EC 2.7.1.156
   Adenosyl cobinamide + GTP → Adenosyl cobinamide phosphate + GDP + proton  (cytosol)
   Genes: EFME1039_RS06785

6. Cobinamide adenyltransferase, EC 2.5.1.17
   ATP + Cobinamide + proton ⇌ Adenosyl cobinamide + triphosphate(5-)  (cytosol)

7. Oxygen Independent coproporphyrinogen-III oxidase, EC 1.3.99.22
   2 S-Adenosyl-L-methionine + Coproporphyrinogen III → 2 Carbon dioxide + 2 5-Deoxyadenosine + 2 L-methionine + Protoporphyrinogen IX  (cytosol)

8. cob(I)yrinic acid a,c-diamide adenosyltransferase, EC 2.5.1.17
   ATP + Cob(I)yrinate a,c diamide + proton → Adenosyl cobyrinate diamide + triphosphate(5-)  (cytosol)
   Genes: 645663.4.1836_31.peg

9. alpha-ribazole 5-phosphate phosphatase, EC 3.1.3.-
   N1-(5-Phospho-alpha-D-ribosyl)-5,6-dimethylbenzimidazole + Water → hydrogenphosphate + N1-(alpha-D-ribosyl)-5,6-dimethylbenzimidazole  (cytosol)

Genes: WP_002318569.1, EFME1039_RS06785, 645663.4.1836_31.peg

Subsystem: Vitamin B12 metabolism